Lactococcus lactis subsp cremoris UC509 9 (ModelSEED/AGORA2_models): Valine, leucine and isoleucine degradation
Organism: Lactococcus lactis
3 reactions and 1 gene.
The model file names no subsystems; reactions are grouped by the subsystem or pathway that their identifiers have in BiGG, VMH, KEGG or MetaCyc, so a group may be only a fragment of its pathway.

1. 2-Methylacetyl-CoA thiolase (MACCOAT), EC 2.3.1.16
   2-methylacetoacetyl-CoA(4-) + CoA -> Acetyl-CoA + Propanoyl-CoA  (cytoplasm)
   Genes: UC509_RS07590

2. 2-oxoisovalerate dehydrogenase (acylating; 4-methyl-2-oxopentaoate) (OIVD1r), EC 1.2.1.25
   4-methyl-2-oxopentanoate + CoA + NAD+ <-> CO2 + Isovaleryl-CoA + NADH  (cytoplasm)

3. 2-oxoisovalerate dehydrogenase (acylating; 3-methyl-2-oxopentanoate) (OIVD3), EC 1.2.1.25
   3-methyl-2-oxopentanoate + CoA + NAD+ -> 2-methylbutanoyl-CoA(4-) + CO2 + NADH  (cytoplasm)